Peptidoglycan biosynthesis in Baumannia cicadellinicola subsp. Homalodisca coagulata
Subsystem of Path2Models BMID000000140541, a genome-scale metabolic model of Baumannia cicadellinicola subsp. Homalodisca coagulata. It holds 14 reactions and 20 genes.
The model assigns no subsystems; reactions are grouped by the KEGG pathway of their KEGG reaction, so a group may be only a fragment of its pathway. Arrows are two-way because the pipeline did not curate directions.

- H(+) + UDP-N-acetylmuramoyl-L-alanyl-D-glutamyl-6-carboxy-L-lysyl-D-alanyl-D-alanine + ADP + phosphate ⇌ UDP-N-acetylmuramoyl-L-alanyl-D-gamma-glutamyl-meso-2,6-diaminoheptanedioate(4-) + ATP + D-alanyl-D-alanine in the intracellular. UDP-N-acetylmuramoyl-L-alanyl-D-glutamyl-meso-2,6-diaminoheptanedioate:D-alanyl-D-alanine ligase(ADP-forming) (EC 6.3.2.10, 6.3.2.15), encoded by BCI_0522 or MetaCyc_GI6Q_522_MONOMER.
- H(+) + ADP + UDP-N-acetyl-alpha-D-muramoyl-L-alanyl-gamma-D-glutamyl-L-lysyl-D-alanyl-D-alanine + phosphate ⇌ ATP + D-alanyl-D-alanine + UDP-N-acetylmuramoyl-L-alanyl-D-gamma-glutamyl-L-lysine(3-) in the intracellular. UDP-N-acetylmuramoyl-L-alanyl-D-glutamyl-L-lysine:alanyl-D-alanine ligase (ADP-forming) (EC 6.3.2.10), encoded by BCI_0522.
- H(+) + D-alanyl-D-alanine + ADP + phosphate ⇌ 2 D-alanine zwitterion + ATP in the intracellular. D-alanine:D-alanine ligase (ADP-forming) (EC 6.3.2.4), encoded by BCI_0388 or MetaCyc_GI6Q_388_MONOMER.
- H(+) + UDP-N-acetylmuramoyl-L-alanyl-D-gamma-glutamyl-meso-2,6-diaminoheptanedioate(4-) + ADP + phosphate ⇌ ATP + meso-2,6-diaminopimelic acid dizwitterion + UDP-N-acetylmuramoyl-L-alanyl-D-glutamate(4-) in the intracellular. UDP-N-acetylmuramoyl-L-alanyl-D-glutamate:(L)-meso-2,6-diaminoheptanedioate gamma-ligase (ADP-forming) (EC 6.3.2.13), encoded by BCI_0523 or MetaCyc_GI6Q_523_MONOMER.
- H(+) + ADP + phosphate + UDP-N-acetylmuramoyl-L-alanyl-D-glutamate(4-) ⇌ UDP-N-acetylmuramoyl-L-alaninate(3-) + ATP + D-glutamate in the intracellular. UDP-N-acetylmuramoyl-L-alanine:D-glutamate ligase(ADP-forming) (EC 6.3.2.9), encoded by BCI_0520 or MetaCyc_GI6Q_520_MONOMER.
- H(+) + UDP-N-acetylmuramoyl-L-alaninate(3-) + ADP + phosphate ⇌ ATP + L-alanine zwitterion + UDP-N-acetyl-alpha-D-muramate in the intracellular. UDP-N-acetylmuramate:L-alanine ligase (ADP-forming) (EC 6.3.2.8), encoded by BCI_0518 or MetaCyc_GI6Q_518_MONOMER.
- H(+) + NADH(2-) + UDP-N-acetyl-3-O-(1-carboxylatovinyl)-alpha-D-glucosamine ⇌ UDP-N-acetyl-alpha-D-muramate + NAD(+) in the intracellular. UDP-N-acetylmuramate:NADP+ oxidoreductase (EC 1.1.1.158), encoded by BCI_0504.
- H(+) + UDP-N-acetyl-3-O-(1-carboxylatovinyl)-alpha-D-glucosamine + NADPH ⇌ NADP(+) + UDP-N-acetyl-alpha-D-muramate in the intracellular. UDP-N-acetylmuramate:NADP+ oxidoreductase (EC 1.1.1.158), encoded by BCI_0504 or MetaCyc_GI6Q_504_MONOMER.
- H2O + Undecaprenyl diphosphate ⇌ H(+) + ditrans,octacis-undecaprenyl phosphate + phosphate in the intracellular. undecaprenyl-diphosphate phosphohydrolase (EC 3.6.1.27), encoded by BCI_0621 or MetaCyc_GI6Q_621_MONOMER.
- undecaprenyldiphosphonato-N-acetylmuramoyl-L-alanyl-D-gamma-glutamyl-L-lysyl-D-alanyl-D-alanine + UMP(2-) ⇌ UDP-N-acetyl-alpha-D-muramoyl-L-alanyl-gamma-D-glutamyl-L-lysyl-D-alanyl-D-alanine + ditrans,octacis-undecaprenyl phosphate in the intracellular. UDPMurAc(oyl-L-Ala-D-gamma-Glu-L-Lys-D-Ala-D-Ala):undecaprenyl-phosphate phospho-N-acetylmuramoyl-pentapeptide-transferase (EC 2.7.8.13), encoded by BCI_0521.
- UDP-N-acetylmuramoyl-L-alanyl-D-glutamyl-6-carboxy-L-lysyl-D-alanyl-D-alanine + ditrans,octacis-undecaprenyl phosphate ⇌ N-acetylmuramoyl-L-alanyl-D-glutamyl-meso-2,6-diaminopimelyl-D-alanyl-D-alanine-diphosphoundecaprenol + UMP(2-) in the intracellular. UDP-N-acetylmuramoyl-L-alanyl-gamma-D-glutamyl-meso-2,6-diaminopimeloyl-D-alanyl-D-alanine:undecaprenyl-phosphate phospho-N-acetylmuramoyl-pentapeptide-transferase (EC 2.7.8.13), encoded by BCI_0521 or MetaCyc_GI6Q_521_MONOMER.
- H(+) + N-acetylmuramoyl-L-alanyl-D-glutamyl-meso-2,6-diaminopimelyl-D-alanyl-D-alanine-diphosphoundecaprenyl-N-acetylglucosamine + UDP ⇌ N-acetylmuramoyl-L-alanyl-D-glutamyl-meso-2,6-diaminopimelyl-D-alanyl-D-alanine-diphosphoundecaprenol + UDP-N-acetyl-alpha-D-glucosamine(2-) in the intracellular. UDP-N-acetyl-D-glucosamine:undecaprenyl-diphospho-N-acetylmuramoyl-L-alanyl-gamma-D-glutamyl-meso-2,6-diaminopimeloyl-D-alanyl-D-alanine 4-beta-N-acetylglucosaminlytransferase (EC 2.4.1.227), encoded by BCI_0519 or MetaCyc_GI6Q_519_MONOMER.
- UDP-N-acetyl-alpha-D-glucosamine(2-) + phosphoenolpyruvate ⇌ UDP-N-acetyl-3-O-(1-carboxylatovinyl)-alpha-D-glucosamine + phosphate in the intracellular. Phosphoenolpyruvate:UDP-N-acetyl-D-glucosamine 1-carboxyvinyl-transferase (EC 2.5.1.7), encoded by BCI_0028 or MetaCyc_GI6Q_28_MONOMER.
- H(+) + undecaprenyldiphosphonato-N-acetyl-(N-acetylglucosaminyl)muramoyl-L-alanyl-gamma-D-glutamyl-L-lysyl-D-alanyl-D-alanine + UDP ⇌ undecaprenyldiphosphonato-N-acetylmuramoyl-L-alanyl-D-gamma-glutamyl-L-lysyl-D-alanyl-D-alanine + UDP-N-acetyl-alpha-D-glucosamine(2-) in the intracellular. UDP-N-acetyl-D-glucosamine:N-acetyl-alpha-D-muramyl(oyl-L-Ala-gamma-D-Glu-L-Lys-D-Ala-D-Ala)-diphosphoundecaprenol 4-beta-N-acetylglucosaminlytransferase (EC 2.4.1.227), encoded by BCI_0519 or MetaCyc_GI6Q_519_MONOMER.

Genes: BCI_0522, MetaCyc_GI6Q_522_MONOMER, BCI_0523, MetaCyc_GI6Q_523_MONOMER, BCI_0518, MetaCyc_GI6Q_518_MONOMER, BCI_0520, MetaCyc_GI6Q_520_MONOMER, BCI_0028, MetaCyc_GI6Q_28_MONOMER, BCI_0504, MetaCyc_GI6Q_504_MONOMER, BCI_0621, MetaCyc_GI6Q_621_MONOMER, BCI_0519, MetaCyc_GI6Q_519_MONOMER, BCI_0521, BCI_0388, MetaCyc_GI6Q_388_MONOMER, MetaCyc_GI6Q_521_MONOMER